P3_H5 (Mvgnu/glyclact): Folate Metabolism
Organism: an organism or community that the file does not name
9 reactions and 12 genes.
The model file names no subsystems; reactions are grouped by the subsystem or pathway that their identifiers have in BiGG, VMH, KEGG or MetaCyc, so a group may be only a fragment of its pathway.

- Glycolaldehyde + H2O + NAD+ → Glycolate + 2 H+ + NADH in the cytosol. Glycolaldehyde dehydrogenase (EC 1.2.1.21), encoded by GLKHGKOO_01760 or GLKHGKOO_02695.
- 5-Formyltetrahydrofolate + H+ → H2O + 5,10-Methenyltetrahydrofolate in the cytosol. Aminomethyltransferase (EC 2.1.2.10), encoded by GLKHGKOO_00399.
- H2O + 5,10-Methenyltetrahydrofolate ⇌ 10-Formyltetrahydrofolate + H+ in the cytosol. Methenyltetrahydrofolate cyclohydrolase (EC 1.5.1.15, 3.5.4.9), encoded by GLKHGKOO_02281.
- 10-Formyltetrahydrofolate + H2O → Formate + H+ + 5,6,7,8-Tetrahydrofolate in the cytosol. Formyltetrahydrofolate deformylase (EC 3.5.1.10), encoded by GLKHGKOO_03389.
- Glycine + NAD+ + 5,6,7,8-Tetrahydrofolate → CO2 + 5,10-Methylenetetrahydrofolate + NADH + Ammonium in the cytosol. Glycine Cleavage System (EC 1.4.4.2, 1.8.1.4, 2.1.2.10), encoded by (GLKHGKOO_00408 and GLKHGKOO_02515) or (GLKHGKOO_00406 and GLKHGKOO_00407 and GLKHGKOO_00408 and GLKHGKOO_02515).
- 5,10-Methylenetetrahydrofolate + NADP+ ⇌ 5,10-Methenyltetrahydrofolate + NADPH in the cytosol. Methylenetetrahydrofolate dehydrogenase (NADP) (EC 1.5.1.5), encoded by GLKHGKOO_02281.
- H2O + 5,10-Methenyltetrahydrofolate → 5-Formyltetrahydrofolate + H+ in the cytosol. Tetrahydrofolate aminomethyltransferase (EC 2.1.2.10), encoded by GLKHGKOO_03452.
- 5,10-Methylenetetrahydrofolate + NAD+ → 5,10-Methenyltetrahydrofolate + NADH in the cytosol. Methylenetetrahydrofolate dehydrogenase  NAD (EC 1.5.1.15), encoded by GLKHGKOO_00875.
- 2 H+ + 5,10-Methylenetetrahydrofolate + NADH → 5-Methyltetrahydrofolate + NAD+ in the cytosol. 5,10-methylenetetrahydrofolate reductase (NADH) (EC 1.5.1.20), encoded by GLKHGKOO_03576.

Genes: GLKHGKOO_00399, GLKHGKOO_03389, GLKHGKOO_01760, GLKHGKOO_02695, GLKHGKOO_00408, GLKHGKOO_02515, GLKHGKOO_00406, GLKHGKOO_00407, GLKHGKOO_02281, GLKHGKOO_00875, GLKHGKOO_03576, GLKHGKOO_03452